Cardiolipin Biosynthesis CL(8:0/15:0/i-15:0/i-16:0) (SMP0678259)

Organism: Rattus norvegicus
Category: Metabolite Pathway / Metabolic
Propagated by homology from SMP0231867

Description:
Cardiolipin (CL) is an important component of the inner mitochondrial membrane where it constitutes about 20% of the total lipid composition. It is essential for the optimal function of numerous enzymes that are involved in mitochondrial energy metabolism (Wikipedia). Cardiolipin biosynthesis occurs mainly in the mitochondria, but there also exists an alternative synthesis route for CDP-diacylglycerol that takes place in the endoplasmic reticulum. This second route may supplement this pathway. All membrane-localized enzymes are coloured dark green in the image. First, dihydroxyacetone phosphate (or glycerone phosphate) from glycolysis is used by the cytosolic enzyme glycerol-3-phosphate dehydrogenase [NAD(+)] to synthesize sn-glycerol 3-phosphate. Second, the mitochondrial outer membrane enzyme glycerol-3-phosphate acyltransferase esterifies an acyl-group to the sn-1 position of sn-glycerol 3-phosphate to form 1-acyl-sn-glycerol 3-phosphate (lysophosphatidic acid or LPA). Third, the enzyme 1-acyl-sn-glycerol-3-phosphate acyltransferase converts LPA into phosphatidic acid (PA or 1,2-diacyl-sn-glycerol 3-phosphate) by esterifying an acyl-group to the sn-2 position of the glycerol backbone. PA is then transferred to the inner mitochondrial membrane to continue cardiolipin synthesis. Fourth, magnesium-dependent phosphatidate cytidylyltransferase catalyzes the conversion of PA into CDP-diacylglycerol. Fifth, CDP-diacylglycerol--glycerol-3-phosphate 3-phosphatidyltransferase synthesizes phosphatidylglycerophosphate (PGP). Sixth, phosphatidylglycerophosphatase and protein-tyrosine phosphatase dephosphorylates PGP to form phosphatidylglycerol (PG). Last, cardiolipin synthase catalyzes the synthesis of cardiolipin by transferring a phosphatidyl group from a second CDP-diacylglycerol to PG. It requires a divalent metal cation cofactor.

References:
PMID 15057822, PMID 22673903, PMID 15489334, PMID 15632090